One subsystem of 2702.152 (emmamglass/Gardnerella_Pangenome), a genome-scale metabolic model of Gardnerella vaginalis: 19 reactions and 23 genes.
The model file names no subsystems; reactions are grouped by the subsystem or pathway that their identifiers have in BiGG, VMH, KEGG or MetaCyc, so a group may be only a fragment of its pathway.
Gene identifiers with a prefix, such as gvg:HMPREF0421_20283, appear to be sequence matches in KEGG and can belong to other species.

1. L-Methionine:tRNAMet ligase (AMP-forming), EC 6.1.1.10
   tRNA(Met) + ATP + L-Methionine <-> L-Methionyl-tRNA + PPi + AMP + H+  (cytosol)
   Genes: gvg:HMPREF0421_20283

2. Histidyl-tRNA synthetase, EC 6.1.1.21
   L-Histidine + tRNA(His) + ATP <-> L-Histidyl-tRNA(His) + PPi + AMP + H+  (cytosol)
   Genes: gvh:HMPREF9231_0740

3. L-Leucine:tRNA(Leu) ligase (AMP-forming), EC 6.1.1.4
   L-Leucine + tRNA(Leu) + ATP <-> L-Leucyl-tRNA + PPi + AMP + H+  (cytosol)
   Genes: gvh:HMPREF9231_0829

4. L-Phenylalanine:tRNA(Ala) ligase (AMP-forming), EC 6.1.1.20
   L-Phenylalanine + tRNA(Phe) + ATP <-> L-Phenylalanyl-tRNA(Phe) + PPi + AMP + H+  (cytosol)
   Genes: gvh:HMPREF9231_0965 or gvg:HMPREF0421_20584

5. L-Threonine:tRNA(Thr) ligase (AMP-forming), EC 6.1.1.3
   L-Threonine + tRNA(Thr) + ATP <-> L-Threonyl-tRNA(Thr) + PPi + AMP + 2 H+  (cytosol)
   Genes: gvg:HMPREF0421_20690

6. L-Cysteine:tRNA(Cys) ligase (AMP-forming), EC 6.1.1.16
   tRNA(Cys) + L-Cysteine + ATP <-> L-Cysteinyl-tRNA(Cys) + PPi + AMP + H+  (cytosol)
   Genes: gvh:HMPREF9231_0399

7. Alanine---Trna Ligase, EC 6.1.1.7
   tRNA(Ala) + ATP + L-Alanine <-> L-Alanyl-tRNA + PPi + AMP + H+  (cytosol)
   Genes: gvh:HMPREF9231_0443

8. L-Valine:tRNAVal ligase (AMP-forming), EC 6.1.1.9
   L-Valine + tRNA(Val) + ATP <-> L-Valyl-tRNA(Val) + PPi + AMP + H+  (cytosol)
   Genes: gvh:HMPREF9231_0202

9. Isoleucyl-tRNA synthetase, EC 6.1.1.5
   L-Isoleucine + tRNA(Ile) + ATP <-> L-Isoleucyl-tRNA(Ile) + PPi + AMP + H+  (cytosol)
   Genes: gvg:HMPREF0421_20485

10. Aspartyl-tRNA synthetase, EC 6.1.1.12, 6.1.1.23
   tRNA(Asp) + ATP + L-Aspartate <-> L-Aspartyl-tRNA(Asp) + PPi + AMP + H+  (cytosol)
   Genes: gvg:HMPREF0421_20832

11. L-Lysine:tRNALys ligase (AMP-forming), EC 6.1.1.6
   tRNA(Lys) + ATP + L-Lysine <-> L-Lysyl-tRNA + PPi + AMP  (cytosol)
   Genes: mul:MUL_1626 or gvg:HMPREF0421_20537

12. L-Proline:tRNA(Pro) ligase (AMP-forming), EC 6.1.1.15
   tRNA(Pro) + ATP + L-Proline <-> L-Prolyl-tRNA(Pro) + PPi + AMP + 2 H+  (cytosol)
   Genes: gvh:HMPREF9231_0633

13. L-Tyrosine:tRNA(Tyr) ligase (AMP-forming), EC 6.1.1.1
   tRNA(Tyr) + ATP + L-Tyrosine <-> L-Tyrosyl-tRNA(Tyr) + PPi + AMP + H+  (cytosol)
   Genes: gvh:HMPREF9231_0961

14. L-Tryptophan -tRNA(Trp) ligase (AMP-forming), EC 6.1.1.2
   L-Tryptophan + tRNA(Trp) + ATP <-> L-Tryptophanyl-tRNA(Trp) + PPi + AMP + H+  (cytosol)
   Genes: gvg:HMPREF0421_20153

15. Glycine:tRNA(Gly) ligase (AMP-forming), EC 6.1.1.14
   tRNA(Gly) + ATP + Glycine <-> Glycyl-tRNA(Gly) + PPi + AMP + H+  (cytosol)
   Genes: gvg:HMPREF0421_20511

16. L-Serine:tRNA(Ser) ligase (AMP-forming), EC 6.1.1.11
   tRNA(Ser) + ATP + L-Serine <-> L-Seryl-tRNA(Ser) + PPi + AMP + 2 H+  (cytosol)
   Genes: gvg:HMPREF0421_20415

17. Arginyl-tRNA synthetase, EC 6.1.1.19
   tRNA(Arg) + ATP + L-Arginine <-> L-Arginyl-tRNA + PPi + AMP + H+  (cytosol)
   Genes: gvg:HMPREF0421_21318

18. Glu-Trna(Gln):L-Glutamine Amido-Ligase(Adp-Forming), EC 6.3.5.7
   Glu-tRNA(Gln) + H2O + ATP + L-Glutamine <-> Gln-tRNA(Gln) + ADP + Phosphate + L-Glutamate + H+  (cytosol)
   Genes: gvg:HMPREF0421_20064 or gvg:HMPREF0421_20065 or nac:AQV86_03005 or gvh:HMPREF9231_1345

19. Asp-tRNA(Asn):L-glutamine amido-ligase (ADP-forming), EC 6.3.5.6
   Asn-tRNA(Asn) + ADP + Phosphate + L-Glutamate + 2 H+ <-> Asp-tRNA(Asn) + H2O + ATP + L-Glutamine  (cytosol)
   Genes: gvg:HMPREF0421_20064 or gvg:HMPREF0421_20065 or nac:AQV86_03005 or gvh:HMPREF9231_1345

Subsystem: Aminoacyl-tRNA biosynthesis